One subsystem of Bacillota_E_sp_3 (MetabioinfomicsLab/Sanguineti_2025_code), a genome-scale metabolic model of an organism or community that the file does not name: 4 reactions and 3 genes.

- ATP + Phosphate + Pyruvate -> 2 H+ + AMP + PPi + Phosphoenolpyruvate in the cytosol. ATP:pyruvate,phosphate phosphotransferase (EC 2.7.9.1), encoded by mca_mca_bin_173119_contig_131461_5889_3733.
- ATP + 3-Phosphoglycerate <-> ADP + 1,3-Bisphospho-D-glycerate in the cytosol. ATP:3-phospho-D-glycerate 1-phosphotransferase (EC 2.7.2.3), encoded by mca_mca_bin_173119_contig_106599_2200_3345.
- Phosphate + NAD + Glyceraldehyde3-phosphate <-> H+ + NADH + 1,3-Bisphospho-D-glycerate in the cytosol. D-Glyceraldehyde-3-phosphate:NAD+ oxidoreductase(phosphorylating) (EC 1.2.1.12), encoded by mca_mca_bin_173119_contig_106599_1041_2027.
- H+ + NADPH + 1,3-Bisphospho-D-glycerate -> Phosphate + NADP + Glyceraldehyde3-phosphate in the cytosol. D-Glyceraldehyde-3-phosphate:NADP+ oxidoreductase(phosphorylating) (EC 1.2.1.13), encoded by mca_mca_bin_173119_contig_106599_1041_2027.

Genes: mca_mca_bin_173119_contig_131461_5889_3733, mca_mca_bin_173119_contig_106599_1041_2027, mca_mca_bin_173119_contig_106599_2200_3345

Subsystem: seed.pwy74